Cardiolipin Biosynthesis CL(a-13:0/a-15:0/i-15:0/21:0) (SMP0360521)

Organism: Homo sapiens
Category: Metabolite Pathway / Metabolic

Description
Cardiolipin (CL) is an important component of the inner mitochondrial membrane where it constitutes about 20% of the total lipid composition. It is essential for the optimal function of numerous enzymes that are involved in mitochondrial energy metabolism (Wikipedia). Cardiolipin biosynthesis occurs mainly in the mitochondria, but there also exists an alternative synthesis route for CDP-diacylglycerol that takes place in the endoplasmic reticulum. This second route may supplement this pathway. All membrane-localized enzymes are coloured dark green in the image. First, dihydroxyacetone phosphate (or glycerone phosphate) from glycolysis is used by the cytosolic enzyme glycerol-3-phosphate dehydrogenase [NAD(+)] to synthesize sn-glycerol 3-phosphate. Second, the mitochondrial outer membrane enzyme glycerol-3-phosphate acyltransferase esterifies an acyl-group to the sn-1 position of sn-glycerol 3-phosphate to form 1-acyl-sn-glycerol 3-phosphate (lysophosphatidic acid or LPA). Third, the enzyme 1-acyl-sn-glycerol-3-phosphate acyltransferase converts LPA into phosphatidic acid (PA or 1,2-diacyl-sn-glycerol 3-phosphate) by esterifying an acyl-group to the sn-2 position of the glycerol backbone. PA is then transferred to the inner mitochondrial membrane to continue cardiolipin synthesis. Fourth, magnesium-dependent phosphatidate cytidylyltransferase catalyzes the conversion of PA into CDP-diacylglycerol. Fifth, CDP-diacylglycerol--glycerol-3-phosphate 3-phosphatidyltransferase synthesizes phosphatidylglycerophosphate (PGP). Sixth, phosphatidylglycerophosphatase and protein-tyrosine phosphatase dephosphorylates PGP to form phosphatidylglycerol (PG). Last, cardiolipin synthase catalyzes the synthesis of cardiolipin by transferring a phosphatidyl group from a second CDP-diacylglycerol to PG. It requires a divalent metal cation cofactor.

Reactions among these elements
1. Dihydroxyacetone phosphate + NADH => Glycerol 3-phosphate + NAD; catalysed by Glycerol-3-phosphate dehydrogenase [NAD(+)], cytoplasmic (GPD1)
2. Anteisotridecanoyl-CoA + Glycerol 3-phosphate => Coenzyme A + LysoPA(a-13:0/0:0); catalysed by Glycerol-3-phosphate acyltransferase (GPAM)
3. LysoPA(a-13:0/0:0) + Anteisopentadecanoyl-CoA => PA(a-13:0/a-15:0) + Coenzyme A; catalysed by 1-Acyl-sn-glycerol-3-phosphate acyltransferase epsilon (AGPAT5)
4. Cytidine triphosphate + PA(a-13:0/a-15:0) => Pyrophosphate + CDP-DG(a-13:0/a-15:0); catalysed by Phosphatidate cytidylyltransferase 2 (CDS2)
5. CDP-DG(a-13:0/a-15:0) + Glycerol 3-phosphate => PGP(a-13:0/a-15:0) + Cytidine monophosphate; catalysed by CDP-diacylglycerol--glycerol-3-phosphate 3-phosphatidyltransferase, mitochondrial (PGS1)

Proteins
Glycerol-3-phosphate dehydrogenase [NAD(+)], cytoplasmic (GPD1, P21695); 1-Acyl-sn-glycerol-3-phosphate acyltransferase epsilon (AGPAT5, Q9NUQ2); Phosphatidate cytidylyltransferase 2 (CDS2, O95674); CDP-diacylglycerol--glycerol-3-phosphate 3-phosphatidyltransferase, mitochondrial (PGS1, Q32NB8); Phosphatidylglycerophosphatase and protein-tyrosine phosphatase 1 (PTPMT1, Q8WUK0); Cardiolipin synthase (CRLS1, Q9UJA2); Glycerol-3-phosphate acyltransferase

Genes in the diagram
GPAM

Metabolites
Anteisopentadecanoyl-CoA; Anteisotridecanoyl-CoA; CDP-DG(a-13:0/a-15:0); Coenzyme A; Cytidine monophosphate; Cytidine triphosphate; Dihydroxyacetone phosphate; Glycerol 3-phosphate; Hydrogen Ion; LysoPA(a-13:0/0:0); NAD; NADH; PA(a-13:0/a-15:0); PG(16:0/16:0); PGP(a-13:0/a-15:0); Phosphate; Pyrophosphate; Water

References
PMID 16678169, PMID 21173190, PMID 22409430, PMID 18238778, PMID 24549054, PMID 7772607, PMID 14702039, PMID 17974005